Cardiolipin Biosynthesis CL(18:1(9Z)/18:2(9Z,12Z)/18:3(9Z,12Z,15Z)/22:0) (SMP0099442, PW100465)

Organism: Drosophila melanogaster
Category: Metabolite Pathway / Metabolic

Summary:
Cardiolipin (CL) is an important component of the inner mitochondrial membrane where it constitutes about 20% of the total lipid composition. It is essential for the optimal function of numerous enzymes that are involved in mitochondrial energy metabolism (Wikipedia). Cardiolipin biosynthesis occurs mainly in the mitochondria, but there also exists an alternative synthesis route for CDP-diacylglycerol that takes place in the endoplasmic reticulum. This second route may supplement this pathway. All membrane-localized enzymes are coloured dark green in the image. First, dihydroxyacetone phosphate (or glycerone phosphate) from glycolysis is used by the cytosolic enzyme glycerol-3-phosphate dehydrogenase [NAD(+)] to synthesize sn-glycerol 3-phosphate. Second, the mitochondrial outer membrane enzyme glycerol-3-phosphate acyltransferase esterifies an acyl-group to the sn-1 position of sn-glycerol 3-phosphate to form 1-acyl-sn-glycerol 3-phosphate (lysophosphatidic acid or LPA). Third, the enzyme 1-acyl-sn-glycerol-3-phosphate acyltransferase converts LPA into phosphatidic acid (PA or 1,2-diacyl-sn-glycerol 3-phosphate) by esterifying an acyl-group to the sn-2 position of the glycerol backbone. PA is then transferred to the inner mitochondrial membrane to continue cardiolipin synthesis. Fourth, magnesium-dependent phosphatidate cytidylyltransferase catalyzes the conversion of PA into CDP-diacylglycerol. Fifth, CDP-diacylglycerol--glycerol-3-phosphate 3-phosphatidyltransferase synthesizes phosphatidylglycerophosphate (PGP). Sixth, phosphatidylglycerophosphatase and protein-tyrosine phosphatase dephosphorylates PGP to form phosphatidylglycerol (PG). Last, cardiolipin synthase catalyzes the synthesis of cardiolipin by transferring a phosphatidyl group from a second CDP-diacylglycerol to PG. It requires a divalent metal cation cofactor.

Steps:
1. NADH + Dihydroxyacetone phosphate + Hydrogen Ion => NAD + Glycerol 3-phosphate; catalysed by Glycerol-3-phosphate dehydrogenase [NAD(+)], cytoplasmic (Gpdh)
2. Oleoyl-CoA + Glycerol 3-phosphate => Coenzyme A + LPA(18:1(9Z)/0:0); catalysed by BcDNA.GH07066 (mino)
3. Linoleoyl-CoA + LPA(18:1(9Z)/0:0) => Coenzyme A + PA(18:1(9Z)/18:2(9Z,12Z)); catalysed by 1-acyl-sn-glycerol-3-phosphate acyltransferase (Agpat1)
4. Transport: PA(18:1(9Z)/18:2(9Z,12Z)) [Mitochondrial Outer Membrane] => PA(18:1(9Z)/18:2(9Z,12Z)) [Mitochondrial Inner Membrane]
5. Cytidine triphosphate + PA(18:1(9Z)/18:2(9Z,12Z)) => CDP-DG(18:1(9Z)/18:2(9Z,12Z)) + Pyrophosphate; catalysed by Phosphatidate cytidylyltransferase (CdsA-RA); EC 2.7.7.41
6. CDP-DG(18:1(9Z)/18:2(9Z,12Z)) + Glycerol 3-phosphate => Cytidine monophosphate + PGP(18:1(9Z)/18:2(9Z,12Z)); catalysed by CDP-diacylglycerol--glycerol-3-phosphate 3-phosphatidyltransferase (PL D); EC 2.7.8.5
7. Water + PGP(18:1(9Z)/18:2(9Z,12Z)) => PG(18:1(9Z)/18:2(9Z,12Z)) + Phosphate; catalysed by Phosphatidylglycerophosphatase and protein-tyrosine phosphatase 1 (PTPMT1)
8. CDP-DG(18:3(9Z,12Z,15Z)/22:0) + PG(18:1(9Z)/18:2(9Z,12Z)) => Cytidine monophosphate + CL(18:1(9Z)/18:2(9Z,12Z)/18:3(9Z,12Z,15Z)/22:0); catalysed by Probable cardiolipin synthase (CMP-forming) (CLS)

Linked pathways:
Glycolysis via Dihydroxyacetone phosphate

Proteins:
Phosphatidate cytidylyltransferase (CdsA-RA, B6IDT4); BcDNA.GH07066 (mino, Q9Y137); 1-acyl-sn-glycerol-3-phosphate acyltransferase (Agpat1, Q9VYJ4); Glycerol-3-phosphate dehydrogenase [NAD(+)], cytoplasmic (Gpdh, Q9VML0); CDP-diacylglycerol--glycerol-3-phosphate 3-phosphatidyltransferase (PL D, Q9VE36); Phosphatidylglycerophosphatase and protein-tyrosine phosphatase 1 (PTPMT1, Q9VCI6); Probable cardiolipin synthase (CMP-forming) (CLS, Q9VBN4)

Metabolites:
CDP-DG(18:1(9Z)/18:2(9Z,12Z)); CDP-DG(18:3(9Z,12Z,15Z)/22:0); CL(18:1(9Z)/18:2(9Z,12Z)/18:3(9Z,12Z,15Z)/22:0); Coenzyme A; Cytidine monophosphate; Cytidine triphosphate; Dihydroxyacetone phosphate; Glycerol 3-phosphate; Hydrogen Ion; LPA(18:1(9Z)/0:0); Linoleoyl-CoA; NAD; NADH; Oleoyl-CoA; PA(18:1(9Z)/18:2(9Z,12Z)); PG(18:1(9Z)/18:2(9Z,12Z)); PGP(18:1(9Z)/18:2(9Z,12Z)); Phosphate; Pyrophosphate; Water

References:
PMID 21676256, PMID 22409430, PMID 21985965, PMID 10731132, PMID 12537568, PMID 12537572